Xylene degradation in Arcobacter nitrofigilis (strain ATCC 33309 / DSM 7299 / LMG 7604 / NCTC 12251 / CI)
Subsystem of Path2Models BMID000000140561, a genome-scale metabolic model of Arcobacter nitrofigilis (strain ATCC 33309 / DSM 7299 / LMG 7604 / NCTC 12251 / CI). It holds 3 reactions and 2 genes.
The model assigns no subsystems; reactions are grouped by the KEGG pathway of their KEGG reaction, so a group may be only a fragment of its pathway. Arrows are two-way because the pipeline did not curate directions.

- pyruvate + acetaldehyde <=> 4-hydroxy-2-oxopentanoate in the intracellular. 4-hydroxy-2-oxopentanoate pyruvate-lyase (acetaldehyde-forming) (EC 4.1.3.39), encoded by Arnit_0945.
- pyruvate + propanal <=> 4-hydroxy-2-oxohexanoate in the intracellular. R05298 (EC 4.1.3.-, 4.1.3.39), encoded by Arnit_0945.
- 2-Hydroxy-5-methyl-cis,cis-muconate <=> 5-methyl-2-oxo-3-hexene-1,6-dioate in the intracellular. 2-Hydroxy-5-methyl-cis,cis-muconate 2-Oxo-5-methyl-cis-muconate isomerase (EC 5.3.2.-), encoded by Arnit_2695.

Genes: Arnit_0945, Arnit_2695